output (mishakula-group/BioEMMA_article): aspirin triggered resolvin E biosynthesis
Organism: an organism or community that the file does not name
25 reactions and 1 gene.

1. Phosphatidylcholine 2-acylhydrolase (rxn05965_c0), EC 3.1.1.4
   H2O + Lecithin <-> H+ + Carboxylic acid + 2-Lysolecithin  (cytosol)
   Genes: GJPNBCKF_03101

2. Plasmenylethanolamine 2-acylhydrolase (rxn07256_c0), EC 3.1.1.4
   H2O + Plasmenylethanolamine <-> H+ + Carboxylic acid + 1-Alkenylglycerophosphoethanolamine  (cytosol)
   Genes: GJPNBCKF_03101

3. Plasmanylcholine 2-acylhydrolase (rxn07264_c0), EC 3.1.1.4
   H2O + 1-Radyl-2-acyl-sn-glycero-3-phosphocholine <-> H+ + Carboxylic acid + 1-Alkyl-sn-glycero-3-phosphocholine  (cytosol)
   Genes: GJPNBCKF_03101

4. Plasmenylcholine 2-acylhydrolase (rxn11977_c0), EC 3.1.1.4
   H2O + Plasmenylcholine <-> H+ + Carboxylic acid + 1-Alkenylglycerophosphocholine  (cytosol)
   Genes: GJPNBCKF_03101

5. Plasmenylcholine 2-acylhydrolase (rxn06312_c0), EC 3.1.1.4
   H2O + Plasmenylcholine <-> H+ + 1-Alkenylglycerophosphocholine + Alkanate  (cytosol)
   Genes: GJPNBCKF_03101

6. Phospholipase A2 (phosphatidate, n-C12:0) (periplasm) (rxn09144_c0), EC 3.1.1.4
   H2O + 1,2-didodecanoyl-sn-glycerol 3-phosphate -> 2 H+ + ddca + 1-dodecanoyl-sn-glycerol 3-phosphate  (cytosol)
   Genes: GJPNBCKF_03101

7. Phospholipase A2 (phosphatidate, n-C14:0) (periplasm) (rxn09145_c0), EC 3.1.1.4
   H2O + 1,2-ditetradecanoyl-sn-glycerol 3-phosphate -> 2 H+ + Myristic acid + 1-tetradecanoyl-sn-glycerol 3-phosphate  (cytosol)
   Genes: GJPNBCKF_03101

8. Phospholipase A2 (phosphatidate, n-C14:1) (periplasm) (rxn09146_c0), EC 3.1.1.4
   H2O + 1,2-ditetradec-7-enoyl-sn-glycerol 3-phosphate -> H+ + 1-tetradec-7-enoyl-sn-glycerol 3-phosphate + tetradecenoate  (cytosol)
   Genes: GJPNBCKF_03101

9. Phospholipase A2 (phosphatidate, n-C16:0) (periplasm) (rxn09147_c0), EC 3.1.1.4
   H2O + 1,2-dihexadecanoyl-sn-glycerol 3-phosphate -> H+ + Palmitate + 1-hexadecanoyl-sn-glycerol 3-phosphate  (cytosol)
   Genes: GJPNBCKF_03101

10. Phospholipase A2 (phosphatidate, n-C16:1) (periplasm) (rxn09148_c0), EC 3.1.1.4
   H2O + 1,2-dihexadec-9-enoyl-sn-glycerol 3-phosphate -> H+ + 1-hexadec-9-enoyl-sn-glycerol 3-phosphate + hexadecenoate  (cytosol)
   Genes: GJPNBCKF_03101

11. Phospholipase A2 (phosphatidate, n-C18:0) (periplasm) (rxn09149_c0), EC 3.1.1.4
   H2O + 1,2-dioctadecanoyl-sn-glycerol 3-phosphate -> 2 H+ + 1-octadecanoyl-sn-glycerol 3-phosphate + ocdca  (cytosol)
   Genes: GJPNBCKF_03101

12. Phospholipase A2 (phosphatidate, n-C18:1) (periplasm) (rxn09150_c0), EC 3.1.1.4
   H2O + 1,2-dioctadec-11-enoyl-sn-glycerol 3-phosphate -> H+ + 1-octadec-11-enoyl-sn-glycerol 3-phosphate + octadecenoate  (cytosol)
   Genes: GJPNBCKF_03101

13. Phospholipase A2 (phosphatidylethanolamine, n-C12:0) (periplasm) (rxn09151_c0), EC 3.1.1.4
   H2O + phosphatidylethanolamine didodecanoyl -> H+ + ddca + 1-Acyl-sn-glycero-3-phosphoethanolamine dodecanoyl  (cytosol)
   Genes: GJPNBCKF_03101

14. Phospholipase A2 (phosphatidylethanolamine, n-C14:0) (periplasm) (rxn09152_c0), EC 3.1.1.4
   H2O + phosphatidylethanolamine ditetradecanoyl -> H+ + Myristic acid + 1-Acyl-sn-glycero-3-phosphoethanolamine tetradecanoyl  (cytosol)
   Genes: GJPNBCKF_03101

15. Phospholipase A2 (phosphatidylethanolamine, n-C14:1) (periplasm) (rxn09153_c0), EC 3.1.1.4
   H2O + phosphatidylethanolamine ditetradec-7-enoyl -> H+ + tetradecenoate + 1-Acyl-sn-glycero-3-phosphoethanolamine tetradec-7-enoyl  (cytosol)
   Genes: GJPNBCKF_03101

16. Phospholipase A2 (phosphatidylethanolamine, n-C16:0) (periplasm) (rxn09154_c0), EC 3.1.1.4
   H2O + phosphatidylethanolamine dihexadecanoyl -> H+ + Palmitate + 1-Acyl-sn-glycero-3-phosphoethanolamine hexadecanoyl  (cytosol)
   Genes: GJPNBCKF_03101

17. Phospholipase A2 (phosphatidylethanolamine, n-C16:1) (periplasm) (rxn09155_c0), EC 3.1.1.4
   H2O + phosphatidylethanolamine dihexadec-9enoyl -> H+ + hexadecenoate + 1-Acyl-sn-glycero-3-phosphoethanolamine hexadec-9-enoyl  (cytosol)
   Genes: GJPNBCKF_03101

18. Phospholipase A2 (phosphatidylethanolamine, n-C18:1) (periplasm) (rxn09157_c0), EC 3.1.1.4
   H2O + phosphatidylethanolamine dioctadec-11-enoyl -> H+ + octadecenoate + L-2-Lysophosphatidylethanolamine  (cytosol)
   Genes: GJPNBCKF_03101

19. Phospholipase A2 (phosphatidylglycerol, n-C12:0) (periplasm) (rxn09158_c0), EC 3.1.1.4
   H2O + Phosphatidylglycerol didodecanoyl -> H+ + ddca + 1-Acyl-sn-glycero-3-phosphoglycerol dodecanoyl  (cytosol)
   Genes: GJPNBCKF_03101

20. Phospholipase A2 (phosphatidylglycerol, n-C14:0) (periplasm) (rxn09159_c0), EC 3.1.1.4
   H2O + Phosphatidylglycerol ditetradecanoyl -> H+ + Myristic acid + 1-Acyl-sn-glycero-3-phosphoglycerol tetradecanoyl  (cytosol)
   Genes: GJPNBCKF_03101

21. Phospholipase A2 (phosphatidylglycerol, n-C14:1) (periplasm) (rxn09160_c0), EC 3.1.1.4
   H2O + Phosphatidylglycerol ditetradec-7-enoyl -> H+ + tetradecenoate + 1-Acyl-sn-glycero-3-phosphoglycerol tetradec-7-enoyl  (cytosol)
   Genes: GJPNBCKF_03101

22. Phospholipase A2 (phosphatidylglycerol, n-C16:0) (periplasm) (rxn09161_c0), EC 3.1.1.4
   H2O + Phosphatidylglycerol dihexadecanoyl -> H+ + Palmitate + 1-Acyl-sn-glycero-3-phosphoglycerol hexadecanoyl  (cytosol)
   Genes: GJPNBCKF_03101

23. Phospholipase A2 (phosphatidylglycerol, n-C16:1) (periplasm) (rxn09162_c0), EC 3.1.1.4
   H2O + Phosphatidylglycerol dihexadec-9-enoyl -> H+ + hexadecenoate + 1-Acyl-sn-glycero-3-phosphoglycerol hexadec-9-enoyl  (cytosol)
   Genes: GJPNBCKF_03101

24. Phospholipase A2 (phosphatidylglycerol, n-C18:0) (periplasm) (rxn09163_c0), EC 3.1.1.4
   H2O + Phosphatidylglycerol dioctadecanoyl -> H+ + ocdca + 1-Acyl-sn-glycero-3-phosphoglycerol octadecanoyl  (cytosol)
   Genes: GJPNBCKF_03101

25. Phospholipase A2 (phosphatidylglycerol, n-C18:1) (periplasm) (rxn09164_c0), EC 3.1.1.4
   H2O + Phosphatidylglycerol dioctadec-11-enoyl -> H+ + octadecenoate + 1-Acyl-sn-glycero-3-phosphoglycerol octadec-11-enoyl  (cytosol)
   Genes: GJPNBCKF_03101